Biosynthesis of amino acids in Yarrowia lipolytica (part 1 of 2)
Subsystem of v4.1.2 (Halion1/dFBA-Y.lipo), a genome-scale metabolic model of Yarrowia lipolytica. It holds 138 reactions and 97 genes.

1. 2-deoxy-D-arabino-heptulosonate 7-phosphate synthetase (y000020), EC 2.5.1.54
   D-erythrose 4-phosphate + H2O + phosphoenolpyruvate → 7-phospho-2-dehydro-3-deoxy-D-arabino-heptonic acid + phosphate  (mitochondrion)
   Genes: YALI0B20020g or YALI0C06952g
   KEGG R01826

2. 2-methylcitrate synthase (y000028), EC 2.3.3.1
   H2O + oxaloacetate + propionyl-CoA → 2-methylcitrate + CoA + H+  (mitochondrion)
   Genes: YALI0E00638g or YALI0E02684g
   Evidence: PMID 16332871
   KEGG R00931

3. 2-oxo-4-methyl-3-carboxypentanoate decarboxylation (y000030), EC 2.6.1.42
   (2S)-2-isopropyl-3-oxosuccinate + H+ → 4-methyl-2-oxopentanoate + CO2  (mitochondrion)
   Genes: YALI0D01265g
   KEGG R01652
   Note: Reaction included due to orthology and bidirectional BLAST with S. cerevisiae gene, added by getModelFromHomology

4. leucine transaminase (y000700), EC 2.6.1.42
   2-oxoglutarate + L-leucine ⇌ 4-methyl-2-oxopentanoate + L-glutamate  (mitochondrion)
   Genes: YALI0D01265g
   Evidence: PMID 8798704
   KEGG R01090
   Note: Reaction included due to orthology and bidirectional BLAST with S. cerevisiae gene, added by getModelFromHomology

5. acteylornithine transaminase (y000118), EC 2.6.1.11
   2-acetamido-5-oxopentanoate + L-glutamate → 2-oxoglutarate + N(2)-acetyl-L-ornithine  (mitochondrion)
   Genes: YALI0D22847g
   KEGG R02283
   Note: Reaction included due to orthology and bidirectional BLAST with S. cerevisiae gene, added by getModelFromHomology

6. isoleucine transaminase (y000664), EC 2.6.1.42
   2-oxoglutarate + L-isoleucine ⇌ (S)-3-methyl-2-oxopentanoate + L-glutamate  (mitochondrion)
   Genes: YALI0D01265g
   Evidence: PMID 8798704
   KEGG R02199
   Note: Reaction included due to orthology and bidirectional BLAST with S. cerevisiae gene, added by getModelFromHomology

7. aspartate transaminase (y000217), EC 2.6.1.1
   L-glutamate + oxaloacetate → 2-oxoglutarate + L-aspartate  (mitochondrion)
   Genes: YALI0B02178g or YALI0F29337g
   Evidence: PMID 1482685
   KEGG R00355
   Note: Reaction included due to orthology with S. cerevisiae gene

8. L-alanine transaminase (y000674), EC 2.6.1.2
   2-oxoglutarate + L-alanine ⇌ L-glutamate + pyruvate  (mitochondrion)
   Genes: YALI0D06325g
   KEGG R00258
   Note: Reaction included due to orthology and bidirectional BLAST with S. cerevisiae gene, added by getModelFromHomology

9. N-acteylglutamate synthase (y000761), EC 2.3.1.1, 2.3.1.35
   acetyl-CoA + L-glutamate → CoA + H+ + N-acetyl-L-glutamate  (mitochondrion)
   Genes: YALI0E13057g
   KEGG R00259
   Note: Reaction included due to bidirectional BLAST with S. cerevisiae gene, added by getModelFromHomology

10. acetylglutamate kinase (y000115), EC 1.2.1.38, 2.7.2.8
   ATP + N-acetyl-L-glutamate → ADP + N-acetyl-L-gamma-glutamyl phosphate  (mitochondrion)
   Genes: YALI0B17666g
   KEGG R02649
   Note: Reaction included due to orthology and bidirectional BLAST with S. cerevisiae gene, added by getModelFromHomology

11. N-acetyl-g-glutamyl-phosphate reductase (y000759), EC 1.2.1.38, 2.7.2.8
   H+ + N-acetyl-L-gamma-glutamyl phosphate + NADPH → 2-acetamido-5-oxopentanoate + NADP(+) + phosphate  (mitochondrion)
   Genes: YALI0B17666g
   KEGG R03443
   Note: Reaction included due to orthology and bidirectional BLAST with S. cerevisiae gene, added by getModelFromHomology

12. isocitrate dehydrogenase (y002131), EC 1.1.1.42
   isocitrate + NADP(+) → 2-oxoglutarate + CO2 + NADPH  (mitochondrion)
   Genes: YALI0F04095g
   Evidence: PMID 1989987, 8099357
   KEGG R00267
   Note: Reaction included due to bidirectional BLAST with S. cerevisiae gene, added by getModelFromHomology

13. L-erythro-4-hydroxyglutamate:2-oxoglutarate aminotransferase (y000682), EC 2.6.1.1
   2-oxoglutarate + erythro-4-hydroxy-L-glutamic acid → L-glutamate + 4-hydroxy-2-oxoglutarate  (mitochondrion)
   Genes: YALI0B02178g or YALI0F29337g
   Note: Reaction included due to orthology with S. cerevisiae gene

14. ornithine transacetylase (y000818), EC 2.3.1.1, 2.3.1.35
   L-glutamate + N(2)-acetyl-L-ornithine → N-acetyl-L-glutamate + ornithine  (mitochondrion)
   Genes: YALI0E13057g
   Note: Reaction included due to bidirectional BLAST with S. cerevisiae gene, added by getModelFromHomology

15. valine transaminase, mitochondiral (y001088), EC 2.6.1.42
   2-oxoglutarate + L-valine ⇌ 3-methyl-2-oxobutanoate + L-glutamate  (mitochondrion)
   Genes: YALI0D01265g
   Evidence: PMID 9748245
   KEGG R01214
   Note: Reaction included due to orthology and bidirectional BLAST with S. cerevisiae gene, added by getModelFromHomology

16. 2-isopropylmalate synthase (y000025), EC 2.3.3.13
   3-methyl-2-oxobutanoate + acetyl-CoA + H2O → CoA + H+ + 2-isopropylmalate  (mitochondrion)
   Genes: YALI0B07447g
   Evidence: PMID 6090272
   KEGG R01213
   Note: Reaction included due to bidirectional BLAST with S. cerevisiae gene, added by getModelFromHomology

17. homocitrate synthase (y001838), EC 2.3.3.14
   2-oxoglutarate + acetyl-CoA + H2O → CoA + H+ + homocitrate  (mitochondrion)
   Genes: YALI0F31075g
   Note: Reaction included due to orthology and bidirectional BLAST with S. cerevisiae gene, added by getModelFromHomology

18. 2-methylcitrate dehydratase (y000027), EC 4.2.1.36
   homocitrate ⇌ but-1-ene-1,2,4-tricarboxylic acid + H2O  (mitochondrion)
   Genes: YALI0E02728g
   Evidence: PMID 5908136
   KEGG R03444
   Note: Reaction included due to orthology and bidirectional BLAST with S. cerevisiae gene, added by getModelFromHomology

19. homoacontinate hydratase (y000542), EC 4.2.1.36
   but-1-ene-1,2,4-tricarboxylic acid + H2O ⇌ homoisocitrate  (mitochondrion)
   Genes: YALI0E02728g
   Evidence: PMID 2507177
   KEGG R04371
   Note: Reaction included due to orthology and bidirectional BLAST with S. cerevisiae gene, added by getModelFromHomology

20. homoisocitrate dehydrogenase (y000545), EC 1.1.1.87
   homoisocitrate + NAD → 2-oxoadipic acid + CO2 + H+ + NADH  (mitochondrion)
   Genes: YALI0D10593g
   Evidence: PMID 10714900
   Note: Reaction included due to orthology and bidirectional BLAST with S. cerevisiae gene, added by getModelFromHomology

21. 2-aceto-2-hydroxybutanoate synthase (y000016), EC 2.2.1.6
   2-oxobutanoate + H+ + pyruvate → (S)-2-acetyl-2-hydroxybutanoate + CO2  (mitochondrion)
   Genes: YALI0C00253g or (YALI0C09636g and YALI0C00253g)
   Evidence: PMID 8972574
   KEGG R08648
   Note: Reaction included due to orthology and bidirectional BLAST with S. cerevisiae gene, added by getModelFromHomology, manual curated grRules

22. ketol-acid reductoisomerase (2-aceto-2-hydroxybutanoate) (y000669), EC 1.1.1.86
   (S)-2-acetyl-2-hydroxybutanoate + H+ + NADPH → (2R,3R)-2,3-dihydroxy-3-methylpentanoate + NADP(+)  (mitochondrion)
   Genes: YALI0D03135g
   Evidence: PMID 3027658
   Note: Reaction included due to orthology and bidirectional BLAST with S. cerevisiae gene, added by getModelFromHomology

23. dihydroxy-acid dehydratase (2,3-dihydroxy-3-methylpentanoate) (y000353), EC 4.2.1.9
   (2R,3R)-2,3-dihydroxy-3-methylpentanoate → (S)-3-methyl-2-oxopentanoate + H2O  (mitochondrion)
   Genes: YALI0C23408g
   Evidence: PMID 14576278
   KEGG R05070
   Note: Reaction included due to orthology and bidirectional BLAST with S. cerevisiae gene, added by getModelFromHomology

24. acetolactate synthase (y000097), EC 2.2.1.6
   H+ + 2 pyruvate → 2-acetyllactic acid + CO2  (mitochondrion)
   Genes: YALI0C00253g or (YALI0C09636g and YALI0C00253g)
   Evidence: PMID 8972574
   KEGG R00006
   Note: Reaction included due to orthology and bidirectional BLAST with S. cerevisiae gene, added by getModelFromHomology, manual curated grRules

25. acetohydroxy acid isomeroreductase (y000096), EC 1.1.1.86
   2-acetyllactic acid + H+ + NADPH → (R)-2,3-dihydroxy-3-methylbutanoate + NADP(+)  (mitochondrion)
   Genes: YALI0D03135g
   Evidence: PMID 8972574
   Note: Reaction included due to orthology and bidirectional BLAST with S. cerevisiae gene, added by getModelFromHomology

26. dihydroxy-acid dehydratase (2,3-dihydroxy-3-methylbutanoate) (y000352), EC 4.2.1.9
   (R)-2,3-dihydroxy-3-methylbutanoate → 3-methyl-2-oxobutanoate + H2O  (mitochondrion)
   Genes: YALI0C23408g
   Evidence: PMID 14576278
   KEGG R04441
   Note: Reaction included due to orthology and bidirectional BLAST with S. cerevisiae gene, added by getModelFromHomology

27. 3-isopropylmalate dehydratase (y000060), EC 4.2.1.33
   (2R,3S)-3-isopropylmalate ⇌ 2-isopropylmaleic acid + H2O  (cytoplasm)
   Genes: YALI0B01364g
   Evidence: PMID 3071717
   KEGG R04001
   Note: Reaction included due to orthology and bidirectional BLAST with S. cerevisiae gene, added by getModelFromHomology

28. 2-isopropylmalate hydratase (y000023), EC 4.2.1.33
   2-isopropylmaleic acid + H2O ⇌ 2-isopropylmalate  (cytoplasm)
   Genes: YALI0B01364g
   Evidence: PMID 3071717
   KEGG R03968
   Note: Reaction included due to orthology and bidirectional BLAST with S. cerevisiae gene, added by getModelFromHomology

29. 3-isopropylmalate dehydrogenase (y000061), EC 1.1.1.85
   (2R,3S)-3-isopropylmalate + NAD → (2S)-2-isopropyl-3-oxosuccinate + H+ + NADH  (cytoplasm)
   Genes: YALI0C00407g
   Evidence: PMID 6297759
   KEGG R04426
   Note: Identified by MENECO to produce biomass components

30. 2-oxo-4-methyl-3-carboxypentanoate decarboxylation (y000029), EC 2.6.1.42
   (2S)-2-isopropyl-3-oxosuccinate + H+ → 4-methyl-2-oxopentanoate + CO2  (cytoplasm)
   Genes: YALI0F19910g
   KEGG R01652
   Note: Reaction included due to orthology and bidirectional BLAST with S. cerevisiae gene, added by getModelFromHomology

31. leucine transaminase (y000699), EC 2.6.1.42
   2-oxoglutarate + L-leucine ⇌ 4-methyl-2-oxopentanoate + L-glutamate  (cytoplasm)
   Genes: YALI0F19910g
   Evidence: PMID 9748245
   KEGG R01090
   Note: Reaction included due to orthology and bidirectional BLAST with S. cerevisiae gene, added by getModelFromHomology

32. 2-aminoadipate transaminase (y000018), EC 2.6.1.39, 2.6.1.57, 2.6.1.7
   2-oxoadipic acid + L-glutamate ⇌ 2-oxoglutarate + L-2-aminoadipate  (cytoplasm)
   Genes: YALI0E08360g or YALI0E20977g or YALI0E28787g
   Evidence: PMID 10714900, 19342587
   KEGG R01939
   Note: Reaction included due to orthology and bidirectional BLAST with S. cerevisiae gene, added by getModelFromHomology

33. aspartate transaminase (y000216), EC 2.6.1.1
   2-oxoglutarate + L-aspartate ⇌ L-glutamate + oxaloacetate  (cytoplasm)
   Genes: YALI0B02178g or YALI0F29337g
   Evidence: PMID 1859361
   KEGG R00355
   Note: Reaction included due to bidirectional BLAST with S. cerevisiae gene, added by getModelFromHomology

34. glutamate 5-kinase (y000468), EC 2.7.2.11
   ATP + L-glutamate → ADP + L-gamma-glutamyl phosphate  (cytoplasm)
   Genes: YALI0A19206g
   KEGG R00239
   Note: Reaction included due to orthology and bidirectional BLAST with S. cerevisiae gene, added by getModelFromHomology

35. glutamate-5-semialdehyde dehydrogenase (y000473), EC 1.2.1.41
   H+ + L-gamma-glutamyl phosphate + NADPH → L-glutamic 5-semialdehyde + NADP(+) + phosphate  (cytoplasm)
   Genes: YALI0E30481g
   KEGG R03313
   Note: Reaction included due to orthology and bidirectional BLAST with S. cerevisiae gene, added by getModelFromHomology

36. isocitrate dehydrogenase (NADP) (y000659), EC 1.1.1.42
   isocitrate + NADP(+) → 2-oxoglutarate + CO2 + NADPH  (cytoplasm)
   Genes: YALI0F04095g
   Evidence: PMID 9175438
   Note: Reaction included due to orthology and bidirectional BLAST with S. cerevisiae gene, added by getModelFromHomology

37. glutamate synthase (NADH2) (y000472), EC 1.4.1.14
   2-oxoglutarate + H+ + L-glutamine + NADH → 2 L-glutamate + NAD  (cytoplasm)
   Genes: YALI0B19998g
   Evidence: PMID 9657994
   KEGG R00093
   Note: Reaction included due to orthology and bidirectional BLAST with S. cerevisiae gene, added by getModelFromHomology

38. glutamine synthetase (y000476), EC 6.3.1.2
   ammonium + ATP + L-glutamate → ADP + H+ + L-glutamine + phosphate  (cytoplasm)
   Genes: YALI0F00506g
   Evidence: PMID 9611819
   Note: Reaction included due to bidirectional BLAST with S. cerevisiae gene, added by getModelFromHomology

39. anthranilate synthase (y000203), EC 4.1.3.27
   chorismate + L-glutamine → anthranilate + H+ + L-glutamate + pyruvate  (cytoplasm)
   Genes: YALI0E14751g and YALI0D11110g
   Evidence: PMID 8001582
   KEGG R00986
   Note: Reaction included due to orthology and bidirectional BLAST with S. cerevisiae gene, added by getModelFromHomology

40. anthranilate phosphoribosyltransferase (y000202), EC 2.4.2.18
   anthranilate + PRPP → diphosphate + N-(5-phospho-beta-D-ribosyl)anthranilate  (cytoplasm)
   Genes: YALI0D27170g
   KEGG R01073
   Note: Reaction included due to orthology and bidirectional BLAST with S. cerevisiae gene, added by getModelFromHomology

41. phosphoribosylanthranilate isomerase (y000913), EC 5.3.1.24
   N-(5-phospho-beta-D-ribosyl)anthranilate → 1-(2-carboxyphenylamino)-1-deoxy-D-ribulose 5-phosphate  (cytoplasm)
   Genes: YALI0B07667g
   Evidence: PMID 348687
   KEGG R03509
   Note: Reaction included due to bidirectional BLAST with S. cerevisiae gene, added by getModelFromHomology

42. indole-3-glycerol-phosphate synthase (y000566), EC 4.1.1.48, 4.1.3.27
   1-(2-carboxyphenylamino)-1-deoxy-D-ribulose 5-phosphate + H+ → 1-C-(indol-3-yl)glycerol 3-phosphate + CO2 + H2O  (cytoplasm)
   Genes: YALI0D11110g
   Evidence: PMID 6323449
   KEGG R03508
   Note: Reaction included due to orthology and bidirectional BLAST with S. cerevisiae gene, added by getModelFromHomology

43. tryptophan synthase (indoleglycerol phosphate) (y001055), EC 4.2.1.20
   1-C-(indol-3-yl)glycerol 3-phosphate + L-serine → glyceraldehyde 3-phosphate + H2O + L-tryptophan  (cytoplasm)
   Genes: YALI0F24893g
   Evidence: PMID 6342605
   Note: Reaction included due to orthology and bidirectional BLAST with S. cerevisiae gene, added by getModelFromHomology

44. fructose-bisphosphate aldolase (y000450), EC 4.1.2.13
   D-fructose 1,6-bisphosphate ⇌ dihydroxyacetone phosphate + glyceraldehyde 3-phosphate  (cytoplasm)
   Genes: YALI0E26004g
   Evidence: PMID 8435847
   Note: Reaction included due to orthology and bidirectional BLAST with S. cerevisiae gene, added by getModelFromHomology

45. D-fructose 1-phosphate D-glyceraldehyde-3-phosphate-lyase (y000322), EC 4.1.2.13
   D-fructose 1-phosphate ⇌ D-glyceraldehyde + dihydroxyacetone phosphate  (cytoplasm)
   Genes: YALI0E26004g
   KEGG R02568
   Note: Reaction included due to orthology and bidirectional BLAST with S. cerevisiae gene, added by getModelFromHomology

46. sedoheptulose 1,7-bisphosphate D-glyceraldehyde-3-phosphate-lyase (y000990), EC 4.1.2.13
   sedoheptulose 1,7-bisphosphate ⇌ D-erythrose 4-phosphate + dihydroxyacetone phosphate  (cytoplasm)
   Genes: YALI0E26004g
   KEGG R01829
   Note: Reaction included due to orthology and bidirectional BLAST with S. cerevisiae gene, added by getModelFromHomology

47. 3-deoxy-D-arabino-heptulosonate 7-phosphate synthetase (y000042), EC 2.5.1.54
   D-erythrose 4-phosphate + H2O + phosphoenolpyruvate → 7-phospho-2-dehydro-3-deoxy-D-arabino-heptonic acid + phosphate  (cytoplasm)
   Genes: YALI0B20020g or YALI0C06952g
   Evidence: PMID 2880280
   KEGG R01826
   Note: Reaction included due to orthology and bidirectional BLAST with S. cerevisiae gene, added by getModelFromHomology

48. 3-dehydroquinate synthase (y000040), EC 1.1.1.25, 2.5.1.19, 2.7.1.71, 4.2.1.10, 4.2.3.4
   7-phospho-2-dehydro-3-deoxy-D-arabino-heptonic acid → 3-dehydroquinate + phosphate  (cytoplasm)
   Genes: YALI0F12639g
   Evidence: PMID 6355828
   KEGG R03083
   Note: Reaction included due to orthology and bidirectional BLAST with S. cerevisiae gene, added by getModelFromHomology

49. 3-dehydroquinate dehydratase (y000039), EC 1.1.1.25, 2.5.1.19, 2.7.1.71, 4.2.1.10, 4.2.3.4
   3-dehydroquinate → 3-dehydroshikimate + H2O  (cytoplasm)
   Genes: YALI0F12639g
   KEGG R03084
   Note: Reaction included due to orthology and bidirectional BLAST with S. cerevisiae gene, added by getModelFromHomology

50. shikimate dehydrogenase (y000996), EC 1.1.1.25, 2.5.1.19, 2.7.1.71, 4.2.1.10, 4.2.3.4
   3-dehydroshikimate + H+ + NADPH → NADP(+) + shikimate  (cytoplasm)
   Genes: YALI0F12639g
   Evidence: PMID 6355828
   KEGG R02413
   Note: Reaction included due to orthology and bidirectional BLAST with S. cerevisiae gene, added by getModelFromHomology

51. shikimate kinase (y000997), EC 1.1.1.25, 2.5.1.19, 2.7.1.71, 4.2.1.10, 4.2.3.4
   ATP + shikimate → 3-phosphoshikimic acid + ADP + H+  (cytoplasm)
   Genes: YALI0F12639g
   Evidence: PMID 6355828
   KEGG R02412
   Note: Reaction included due to orthology and bidirectional BLAST with S. cerevisiae gene, added by getModelFromHomology

52. 3-phosphoshikimate 1-carboxyvinyltransferase (y000065), EC 1.1.1.25, 2.5.1.19, 2.7.1.71, 4.2.1.10, 4.2.3.4
   3-phosphoshikimic acid + phosphoenolpyruvate → 5-O-(1-carboxyvinyl)-3-phosphoshikimic acid + phosphate  (cytoplasm)
   Genes: YALI0F12639g
   Evidence: PMID 6355828
   KEGG R03460
   Note: Reaction included due to orthology and bidirectional BLAST with S. cerevisiae gene, added by getModelFromHomology

53. chorismate synthase (y000279), EC 4.2.3.5
   5-O-(1-carboxyvinyl)-3-phosphoshikimic acid → chorismate + phosphate  (cytoplasm)
   Genes: YALI0D17930g
   Evidence: PMID 8971708
   KEGG R01714
   Note: Reaction included due to orthology and bidirectional BLAST with S. cerevisiae gene, added by getModelFromHomology

54. chorismate mutase (y000278), EC 5.4.99.5
   chorismate → prephenate  (cytoplasm)
   Genes: YALI0E17479g
   Evidence: PMID 3027508
   KEGG R01715
   Note: Reaction included due to orthology and bidirectional BLAST with S. cerevisiae gene, added by getModelFromHomology

55. prephenate dehydratase (y000938), EC 4.2.1.51
   H+ + prephenate → CO2 + H2O + keto-phenylpyruvate  (cytoplasm)
   Genes: YALI0B17336g
   Evidence: PMID 7502583
   KEGG R01373
   Note: Reaction included due to orthology with S. cerevisiae gene, added by getModelFromHomology

56. phenylalanine transaminase (y000851), EC 2.6.1.39, 2.6.1.57
   2-oxoglutarate + L-phenylalanine ⇌ keto-phenylpyruvate + L-glutamate  (cytoplasm)
   Genes: YALI0E20977g
   Evidence: PMID 9491082, 9491083
   KEGG R00694
   Note: Reaction included due to orthology and bidirectional BLAST with S. cerevisiae gene, added by getModelFromHomology

57. histidinol-phosphate transaminase (y000538), EC 2.6.1.9
   3-(imidazol-4-yl)-2-oxopropyl dihydrogen phosphate + L-glutamate → 2-oxoglutarate + L-histidinol phosphate  (cytoplasm)
   Genes: YALI0E01254g
   KEGG R03243
   Note: Reaction included due to orthology and bidirectional BLAST with S. cerevisiae gene, added by getModelFromHomology

58. isoleucine transaminase (y000663), EC 2.6.1.42
   2-oxoglutarate + L-isoleucine ⇌ (S)-3-methyl-2-oxopentanoate + L-glutamate  (cytoplasm)
   Genes: YALI0F19910g
   Evidence: PMID 8798704
   KEGG R02199
   Note: Reaction included due to orthology and bidirectional BLAST with S. cerevisiae gene, added by getModelFromHomology

59. phosphoserine transaminase (y000918), EC 2.6.1.52
   3-phospho-hydroxypyruvate + L-glutamate → 2-oxoglutarate + 3-phospho-serine  (cytoplasm)
   Genes: YALI0F06468g
   Evidence: PMID 8017107
   KEGG R04173
   Note: Reaction included due to orthology and bidirectional BLAST with S. cerevisiae gene, added by getModelFromHomology

60. L-erythro-4-hydroxyglutamate:2-oxoglutarate aminotransferase (y000681), EC 2.6.1.1
   2-oxoglutarate + erythro-4-hydroxy-L-glutamic acid → L-glutamate + 4-hydroxy-2-oxoglutarate  (cytoplasm)
   Genes: YALI0B02178g or YALI0F29337g
   Note: Reaction included due to bidirectional BLAST with S. cerevisiae gene, added by getModelFromHomology

61. saccharopine dehydrogenase (NADP, L-glutamate forming) (y000989), EC 1.5.1.10
   H+ + L-allysine + L-glutamate + NADPH → H2O + L-saccharopine + NADP(+)  (cytoplasm)
   Genes: YALI0D22891g
   Evidence: PMID 3123231
   KEGG R02315
   Note: Reaction included due to orthology and bidirectional BLAST with S. cerevisiae gene, added by getModelFromHomology

62. saccharopine dehydrogenase (NAD, L-lysine forming) (y000988), EC 1.5.1.7
   H2O + L-saccharopine + NAD → 2-oxoglutarate + H+ + L-lysine + NADH  (cytoplasm)
   Genes: YALI0B15444g
   Evidence: PMID 3928261
   KEGG R00715
   Note: Reaction included due to orthology and bidirectional BLAST with S. cerevisiae gene, added by getModelFromHomology

63. tryptophan transaminase (y001056), EC 2.6.1.39, 2.6.1.57
   2-oxoglutarate + L-tryptophan → indole-3-pyruvate + L-glutamate  (cytoplasm)
   Genes: YALI0E20977g
   Evidence: PMID 9491082, 9491083
   KEGG R00684
   Note: Reaction included due to orthology and bidirectional BLAST with S. cerevisiae gene, added by getModelFromHomology

64. tyrosine transaminase (y001063), EC 2.6.1.39, 2.6.1.57
   3-(4-hydroxyphenyl)pyruvate + L-glutamate ⇌ 2-oxoglutarate + L-tyrosine  (cytoplasm)
   Genes: YALI0E20977g
   Evidence: PMID 9491082, 9491083
   KEGG R00734
   Note: Reaction included due to orthology and bidirectional BLAST with S. cerevisiae gene, added by getModelFromHomology

65. valine transaminase (y001087), EC 2.6.1.42
   2-oxoglutarate + L-valine ⇌ 3-methyl-2-oxobutanoate + L-glutamate  (cytoplasm)
   Genes: YALI0F19910g
   Evidence: PMID 9748245
   KEGG R01214
   Note: Reaction included due to orthology and bidirectional BLAST with S. cerevisiae gene, added by getModelFromHomology

66. 2-isopropylmalate synthase (y000024), EC 2.3.3.13
   3-methyl-2-oxobutanoate + acetyl-CoA + H2O → 2-isopropylmalate + CoA + H+  (cytoplasm)
   Genes: YALI0B07447g
   Evidence: PMID 6090272
   KEGG R01213
   Note: Reaction included due to bidirectional BLAST with S. cerevisiae gene, added by getModelFromHomology

67. phosphoserine phosphatase (L-serine) (y000917), EC 3.1.3.3
   3-phospho-serine + H2O → L-serine + phosphate  (cytoplasm)
   Genes: YALI0B20438g
   Evidence: PMID 1326413
   KEGG R00582
   Note: Reaction included due to orthology and bidirectional BLAST with S. cerevisiae gene, added by getModelFromHomology